Pyruvate metabolism in an organism or community that the file does not name
Subsystem of GCF_019131515.1 (pascalaldo/bigg_models_data), a genome-scale metabolic model of an organism or community that the file does not name. It holds 14 reactions and 28 genes.
The model file names no subsystems; reactions are grouped by the subsystem or pathway that their identifiers have in BiGG, VMH, KEGG or MetaCyc, so a group may be only a fragment of its pathway.

reaction | equation | compartment | EC | gene rule | PMID
ACKr: Acetate kinase | Acetate + ATP <=> Acetyl phosphate + ADP | cytosol | 2.7.2.1, 2.7.2.15 | CLOINNGCF_019131515_16220 | -
PTAr: Phosphotransacetylase | Acetyl-CoA + Phosphate <=> Acetyl phosphate + CoA | cytosol | 2.3.1.8 | CLOINNGCF_019131515_20100 | -
LacR: Lactate racemase | L-Lactate <=> D-Lactate | cytosol | 5.1.2.1 | CLOINNGCF_019131515_23620 | -
LDH_D: D-lactate dehydrogenase | D-Lactate + NAD+ <=> H+ + NADH + Pyruvate | cytosol | 1.1.1.28 | CLOINNGCF_019131515_10450 or CLOINNGCF_019131515_17505 | -
PFL: Pyruvate formate lyase | CoA + Pyruvate => Acetyl-CoA + Formate | cytosol | 2.3.1.54 | CLOINNGCF_019131515_07900 or CLOINNGCF_019131515_07905 or CLOINNGCF_019131515_22000 or (CLOINNGCF_019131515_00365 and CLOINNGCF_019131515_00370) or (CLOINNGCF_019131515_03535 and CLOINNGCF_019131515_19740) or (CLOINNGCF_019131515_19735 and CLOINNGCF_019131515_19900) or (CLOINNGCF_019131515_19740 and CLOINNGCF_019131515_19895) | -
ACALD: Acetaldehyde dehydrogenase (acetylating) | Acetaldehyde + CoA + NAD+ <=> Acetyl-CoA + H+ + NADH | cytosol | 1.2.1.10 | CLOINNGCF_019131515_19290 or CLOINNGCF_019131515_20635 | -
PFOR: Pyruvate flavodoxin oxidoreductase | CoA + Flavodoxin (oxidized) - obsolete + H+ + Pyruvate => Acetyl-CoA + CO2 + Flavodoxin (reduced) - obsolete | cytosol | 1.2.7.-, 1.2.7.1 | CLOINNGCF_019131515_08045 | -
NAabcO: Sodium transport out via ABC system | ATP [cytosol] + H2O [cytosol] + Sodium [cytosol] => ADP [cytosol] + H+ [cytosol] + Sodium [extracellular space] + Phosphate [cytosol] | several | 3.6.3.15, 3.6.3.7 | CLOINNGCF_019131515_13650 or (CLOINNGCF_019131515_21540 and CLOINNGCF_019131515_21545 and CLOINNGCF_019131515_21550) | -
OAADC: Oxaloacetate decarboxylase | H+ + Oxaloacetate => CO2 + Pyruvate | cytosol | 1.1.1.38, 1.1.1.40, 4.1.1.3 | CLOINNGCF_019131515_05975 or CLOINNGCF_019131515_08530 | -
PANO | H2O + Methylglyoxal + NAD+ => 2 H+ + NADH + Pyruvate | cytosol | - | CLOINNGCF_019131515_05285 | -
ALCD2ir: Alcohol dehydrogenase  reverse rxn  acetaldehyde   ethanol | Acetaldehyde + H+ + NADH <=> Ethanol + NAD+ | cytosol | 1.1.1.1, 1.1.1.71 | CLOINNGCF_019131515_20635 | -
ALCD2x: Alcohol dehydrogenase (ethanol) | Ethanol + NAD+ <=> Acetaldehyde + H+ + NADH | cytosol | 1.1.1.1, 1.1.1.71 | CLOINNGCF_019131515_19290 | -
MLG | Reduced glutathione + H+ + Methylglyoxal => S-lactoyl-glutathione | cytosol | - | CLOINNGCF_019131515_02990 or CLOINNGCF_019131515_14290 | -
SLGH | H2O + S-lactoyl-glutathione => Reduced glutathione + 2 H+ + D-Lactate | cytosol | - | CLOINNGCF_019131515_11270 | -

Genes: CLOINNGCF_019131515_19290, CLOINNGCF_019131515_20635, CLOINNGCF_019131515_16220, CLOINNGCF_019131515_10450, CLOINNGCF_019131515_17505, CLOINNGCF_019131515_23620, CLOINNGCF_019131515_02990, CLOINNGCF_019131515_14290, CLOINNGCF_019131515_13650, CLOINNGCF_019131515_21540, CLOINNGCF_019131515_21545, CLOINNGCF_019131515_21550, CLOINNGCF_019131515_05975, CLOINNGCF_019131515_08530, CLOINNGCF_019131515_05285, CLOINNGCF_019131515_07900, CLOINNGCF_019131515_07905, CLOINNGCF_019131515_22000, CLOINNGCF_019131515_00365, CLOINNGCF_019131515_00370, CLOINNGCF_019131515_03535, CLOINNGCF_019131515_19740, CLOINNGCF_019131515_19735, CLOINNGCF_019131515_19900, CLOINNGCF_019131515_19895, CLOINNGCF_019131515_08045, CLOINNGCF_019131515_20100, CLOINNGCF_019131515_11270